Cardiolipin Biosynthesis CL(22:5(7Z,10Z,13Z,16Z,19Z)/22:5(7Z,10Z,13Z,16Z,19Z)/22:6(4Z,7Z,10Z,13Z,16Z,19Z)/16:0) (SMP0080332, PW081348)

Organism: Bos taurus
Category: Metabolic

Summary:
Cardiolipin (CL) is an important component of the inner mitochondrial membrane where it constitutes about 20% of the total lipid composition. It is essential for the optimal function of numerous enzymes that are involved in mitochondrial energy metabolism. (Wikipedia) Cardiolipin biosynthesis occurs mainly in the mitochondria, but there also exists an alternative synthesis route for CDP-diacylglycerol that takes place in the endoplasmic reticulum. This second route may supplement this pathway. All membrane-localized enzymes are coloured dark green in the image. First, dihydroxyacetone phosphate (or glycerone phosphate) from glycolysis is used by the cytosolic enzyme glycerol-3-phosphate dehydrogenase [NAD(+)] to synthesize sn-glycerol 3-phosphate. Second, the mitochondrial outer membrane enzyme glycerol-3-phosphate acyltransferase esterifies an acyl-group to the sn-1 position of sn-glycerol 3-phosphate to form 1-acyl-sn-glycerol 3-phosphate (lysophosphatidic acid or LPA). Third, the enzyme 1-acyl-sn-glycerol-3-phosphate acyltransferase converts LPA into phosphatidic acid (PA or 1,2-diacyl-sn-glycerol 3-phosphate) by esterifying an acyl-group to the sn-2 position of the glycerol backbone. PA is then transferred to the inner mitochondrial membrane to continue cardiolipin synthesis. Fourth, magnesium-dependent phosphatidate cytidylyltransferase catalyzes the conversion of PA into CDP-diacylglycerol. Fifth, CDP-diacylglycerol--glycerol-3-phosphate 3-phosphatidyltransferase synthesizes phosphatidylglycerophosphate (PGP). Sixth, phosphatidylglycerophosphatase and protein-tyrosine phosphatase dephosphorylates PGP to form phosphatidylglycerol (PG). Last, cardiolipin synthase catalyzes the synthesis of cardiolipin by transferring a phosphatidyl group from a second CDP-diacylglycerol to PG. It requires a divalent metal cation cofactor.

Proteins:
Glycerol-3-phosphate dehydrogenase [NAD(+)], cytoplasmic (GPD1, Q5EA88); Phosphatidate cytidylyltransferase 2 (CDS2, A0JNC1); Dihydroxyacetone phosphate acyltransferase (GNPAT, A4IF87); CDP-diacylglycerol--glycerol-3-phosphate 3-phosphatidyltransferase, mitochondrial (PGS1, Q2KJ28); CRLS1 protein (CRLS1, A5PJS7); Protein tyrosine phosphatase, mitochondrial 1 (PTPMT1, Q2NKZ7); 1-acyl-sn-glycerol-3-phosphate acyltransferase delta (AGPAT4, Q5E9R2)

Metabolites:
CDP-DG(22:5(7Z,10Z,13Z,16Z,19Z)/22:5(7Z,10Z,13Z,16Z,19Z)); CDP-DG(22:6(4Z,7Z,10Z,13Z,16Z,19Z)/16:0); CL(22:5(7Z,10Z,13Z,16Z,19Z)/22:5(7Z,10Z,13Z,16Z,19Z)/22:6(4Z,7Z,10Z,13Z,16Z,19Z)/16:0); Clupanodonoyl-CoA; Coenzyme A; Cytidine monophosphate; Cytidine triphosphate; Dihydroxyacetone phosphate; Glycerol 3-phosphate; Hydrogen Ion; LPA(22:5(7Z,10Z,13Z,16Z,19Z)/0:0); NAD; NADH; PA(22:5(7Z,10Z,13Z,16Z,19Z)/22:5(7Z,10Z,13Z,16Z,19Z)); PG(22:5(7Z,10Z,13Z,16Z,19Z)/22:5(7Z,10Z,13Z,16Z,19Z)); PGP(22:5(7Z,10Z,13Z,16Z,19Z)/22:5(7Z,10Z,13Z,16Z,19Z)); Phosphate; Pyrophosphate; Water

Reactions:
1. NADH + Dihydroxyacetone phosphate + Hydrogen Ion => NAD + Glycerol 3-phosphate; catalysed by Glycerol-3-phosphate dehydrogenase [NAD(+)], cytoplasmic (GPD1)
2. Clupanodonoyl-CoA + Glycerol 3-phosphate => Coenzyme A + LPA(22:5(7Z,10Z,13Z,16Z,19Z)/0:0); catalysed by Dihydroxyacetone phosphate acyltransferase (GNPAT)
3. Clupanodonoyl-CoA + LPA(22:5(7Z,10Z,13Z,16Z,19Z)/0:0) => Coenzyme A + PA(22:5(7Z,10Z,13Z,16Z,19Z)/22:5(7Z,10Z,13Z,16Z,19Z)); catalysed by 1-acyl-sn-glycerol-3-phosphate acyltransferase delta (AGPAT4)
4. Transport: PA(22:5(7Z,10Z,13Z,16Z,19Z)/22:5(7Z,10Z,13Z,16Z,19Z)) [Mitochondrial Outer Membrane] => PA(22:5(7Z,10Z,13Z,16Z,19Z)/22:5(7Z,10Z,13Z,16Z,19Z)) [Mitochondrial Inner Membrane]
5. Cytidine triphosphate + PA(22:5(7Z,10Z,13Z,16Z,19Z)/22:5(7Z,10Z,13Z,16Z,19Z)) => CDP-DG(22:5(7Z,10Z,13Z,16Z,19Z)/22:5(7Z,10Z,13Z,16Z,19Z)) + Pyrophosphate; catalysed by Phosphatidate cytidylyltransferase 2 (CDS2); EC 2.7.7.41
6. CDP-DG(22:5(7Z,10Z,13Z,16Z,19Z)/22:5(7Z,10Z,13Z,16Z,19Z)) + Glycerol 3-phosphate => Cytidine monophosphate + PGP(22:5(7Z,10Z,13Z,16Z,19Z)/22:5(7Z,10Z,13Z,16Z,19Z)); catalysed by CDP-diacylglycerol--glycerol-3-phosphate 3-phosphatidyltransferase, mitochondrial (PGS1); EC 2.7.8.5
7. Water + PGP(22:5(7Z,10Z,13Z,16Z,19Z)/22:5(7Z,10Z,13Z,16Z,19Z)) => PG(22:5(7Z,10Z,13Z,16Z,19Z)/22:5(7Z,10Z,13Z,16Z,19Z)) + Phosphate; catalysed by Protein tyrosine phosphatase, mitochondrial 1 (PTPMT1)
8. PG(22:5(7Z,10Z,13Z,16Z,19Z)/22:5(7Z,10Z,13Z,16Z,19Z)) + CDP-DG(22:6(4Z,7Z,10Z,13Z,16Z,19Z)/16:0) => Cytidine monophosphate + CL(22:5(7Z,10Z,13Z,16Z,19Z)/22:5(7Z,10Z,13Z,16Z,19Z)/22:6(4Z,7Z,10Z,13Z,16Z,19Z)/16:0); catalysed by CRLS1 protein (CRLS1)

Linked pathways:
Glycolysis via Dihydroxyacetone phosphate